Fructose and mannose metabolism in Coprobacter fastidiosus (metagenomic species pangenome msp_0139)
Subsystem of Gut microbiome atlas model msp_0139, a genome-scale metabolic model of Coprobacter fastidiosus (metagenomic species pangenome msp_0139). It holds 15 reactions.
The model file names no subsystems; reactions are grouped by the subsystem or pathway that their identifiers have in BiGG, VMH, KEGG or MetaCyc, so a group may be only a fragment of its pathway.

1. alpha-D-Glucose:NADP+ 1-oxidoreductase, EC 1.1.1.21
   NADPH + D-Glucose + H+ → NADP + Sorbitol  (cytosol)

2. D-Glucitol:NAD+ 2-oxidoreductase, EC 1.1.1.14, 1.1.1.15
   NAD + Sorbitol ⇌ NADH + H+ + D-Fructose  (cytosol)

3. Protein-N(pai)-phosphohistidine:sugar N(pai)-phosphotransferase, EC 2.7.1.69
   H+ + D-Fructose + Protein N-pros-phosphohistidine → D-fructose-1-phosphate + Protein histidine  (cytosol)

4. D-Fructose 1-phosphate D-glyceraldehyde-3-phosphate-lyase, EC 4.1.2.13
   D-fructose-1-phosphate → Glycerone-phosphate + D-Glyceraldehyde  (cytosol)

5. L-Rhamnulose-1-phosphate lactaldehyde-lyase, EC 4.1.2.19
   L-Rhamnulose 1-phosphate ⇌ Glycerone-phosphate + L-Lactaldehyde  (cytosol)

6. ATP:D-glyceraldehyde 3-phosphotransferase, EC 2.7.1.28
   ATP + D-Glyceraldehyde → ADP + Glyceraldehyde3-phosphate  (cytosol)

7. L-Rhamnose ketol-isomerase, EC 5.3.1.14
   L-Rhamnose ⇌ L-Rhamnulose  (cytosol)

8. ATP:L-rhamnulose 1-phosphotransferase, EC 2.7.1.5
   ATP + L-Rhamnulose ⇌ ADP + L-Rhamnulose 1-phosphate  (cytosol)

9. L-Fucose ketol-isomerase, EC 5.3.1.25
   L-Fucose ⇌ L-Fuculose  (cytosol)

10. rxn02313, EC 1.1.1.-
   NADPH + H+ + L-Sorbose 1P → NADP + Sorbitol 6-phosphate  (cytosol)

11. Protein-N(pai)-phosphohistidine:sugar N(pai)-phosphotransferase, EC 2.7.1.69
   H+ + D-Mannose + Protein N-pros-phosphohistidine → D-mannose-6-phosphate + Protein histidine  (cytosol)

12. D-Mannose 6-phosphate 1,6-phosphomutase, EC 5.4.2.8
   D-mannose-6-phosphate ⇌ D-Mannose1-phosphate  (cytosol)

13. GTP:alpha-D-mannose-1-phosphate guanylyltransferase, EC 2.7.7.13
   GTP + D-Mannose1-phosphate ⇌ PPi + GDP-mannose  (cytosol)

14. GDPmannose 4,6-hydro-lyase, EC 4.2.1.47
   GDP-mannose → H2O + GDP-4-dehydro-D-rhamnose  (cytosol)

15. GDP-L-fucose:NADP+ 4-oxidoreductase (3,5-epimerizing), EC 1.1.1.271
   NADPH + H+ + GDP-4-dehydro-D-rhamnose → NADP + GDP-L-fucose  (cytosol)